A KEGG organism pathway
Organism: Ehrlichia chaffeensis Jax (Prokaryotes > Bacteria > Alphaproteobacteria > Ehrlichia)
The steps and any description are KEGG's general ones. This genome's genes are matched to them by orthology.

Reactions:
L-Tyrosine => L-Tyrosyl-tRNA(Tyr). ATP + L-Tyrosine + tRNA(Tyr) <=> AMP + Diphosphate + L-Tyrosyl-tRNA(Tyr) (R02918, EC 6.1.1.1). Catalysed by tyrosyl-tRNA synthetase: tyrS (ECHJAX_0994).
L-Alanine => L-Alanyl-tRNA. ATP + L-Alanine + tRNA(Ala) <=> AMP + Diphosphate + L-Alanyl-tRNA (R03038, EC 6.1.1.7). Catalysed by alanyl-tRNA synthetase: alaS (ECHJAX_0180).
L-Arginine => L-Arginyl-tRNA(Arg). ATP + L-Arginine + tRNA(Arg) <=> AMP + Diphosphate + L-Arginyl-tRNA(Arg) (R03646, EC 6.1.1.19). Catalysed by arginyl-tRNA synthetase: argS (ECHJAX_0587).
L-Asparaginyl-tRNA(Asn) => L-Aspartyl-tRNA(Asn). L-Asparaginyl-tRNA(Asn) + L-Glutamate + Orthophosphate + ADP <=> L-Aspartyl-tRNA(Asn) + L-Glutamine + ATP + H2O (R04212, EC 6.3.5.6). Catalysed by aspartyl-tRNA(Asn)/glutamyl-tRNA(Gln) amidotransferase subunit A: gatA (ECHJAX_0432); aspartyl-tRNA(Asn)/glutamyl-tRNA(Gln) amidotransferase subunit B: gatB (ECHJAX_0330); aspartyl-tRNA(Asn)/glutamyl-tRNA(Gln) amidotransferase subunit C: gatC (ECHJAX_0140).
L-Cysteine => L-Cysteinyl-tRNA(Cys). ATP + L-Cysteine + tRNA(Cys) <=> AMP + Diphosphate + L-Cysteinyl-tRNA(Cys) (R03650, EC 6.1.1.16). Catalysed by cysteinyl-tRNA synthetase: cysS (ECHJAX_0373).
Glutaminyl-tRNA => L-Glutamyl-tRNA(Gln). Glutaminyl-tRNA + L-Glutamate + Orthophosphate + ADP <=> L-Glutamyl-tRNA(Gln) + L-Glutamine + ATP + H2O (R03905, EC 6.3.5.7). Catalysed by aspartyl-tRNA(Asn)/glutamyl-tRNA(Gln) amidotransferase subunit A: gatA; aspartyl-tRNA(Asn)/glutamyl-tRNA(Gln) amidotransferase subunit B: gatB; aspartyl-tRNA(Asn)/glutamyl-tRNA(Gln) amidotransferase subunit C: gatC.
Glycine => Glycyl-tRNA(Gly). ATP + Glycine + tRNA(Gly) <=> AMP + Diphosphate + Glycyl-tRNA(Gly) (R03654, EC 6.1.1.14). Catalysed by glycyl-tRNA synthetase alpha chain: glyQ (ECHJAX_0008); glycyl-tRNA synthetase beta chain: glyS (ECHJAX_0007).
L-Histidine => L-Histidyl-tRNA(His). ATP + L-Histidine + tRNA(His) <=> AMP + Diphosphate + L-Histidyl-tRNA(His) (R03655, EC 6.1.1.21). Catalysed by histidyl-tRNA synthetase: hisS (ECHJAX_0817).
L-Isoleucine => L-Isoleucyl-tRNA(Ile). ATP + L-Isoleucine + tRNA(Ile) <=> AMP + Diphosphate + L-Isoleucyl-tRNA(Ile) (R03656, EC 6.1.1.5). Catalysed by isoleucyl-tRNA synthetase: ileS (ECHJAX_0586).
L-Leucine => L-Leucyl-tRNA. ATP + L-Leucine + tRNA(Leu) <=> AMP + Diphosphate + L-Leucyl-tRNA (R03657, EC 6.1.1.4). Catalysed by leucyl-tRNA synthetase: leuS (ECHJAX_0348).
L-Lysine => L-Lysyl-tRNA. ATP + L-Lysine + tRNA(Lys) <=> AMP + Diphosphate + L-Lysyl-tRNA (R03658, EC 6.1.1.6). Catalysed by lysyl-tRNA synthetase, class I: lysS (ECHJAX_0507).
L-Methionine => L-Methionyl-tRNA. ATP + L-Methionine + tRNA(Met) <=> AMP + Diphosphate + L-Methionyl-tRNA (R03659, EC 6.1.1.10). Catalysed by methionyl-tRNA synthetase: metG (ECHJAX_0164).
L-Methionyl-tRNA + 10-Formyltetrahydrofolate <=> Tetrahydrofolate + N-Formylmethionyl-tRNA (R03940, EC 2.1.2.9). Catalysed by methionyl-tRNA formyltransferase: fmt (ECHJAX_0253).
L-Phenylalanine => L-Phenylalanyl-tRNA(Phe). ATP + L-Phenylalanine + tRNA(Phe) <=> AMP + Diphosphate + L-Phenylalanyl-tRNA(Phe) (R03660, EC 6.1.1.20). Catalysed by phenylalanyl-tRNA synthetase alpha chain: pheS (ECHJAX_0897); phenylalanyl-tRNA synthetase beta chain: pheT (ECHJAX_0684).
L-Proline => L-Prolyl-tRNA(Pro). ATP + L-Proline + tRNA(Pro) <=> AMP + Diphosphate + L-Prolyl-tRNA(Pro) (R03661, EC 6.1.1.15). Catalysed by prolyl-tRNA synthetase: proS (ECHJAX_0397).
L-Serine => L-Seryl-tRNA(Ser). ATP + L-Serine + tRNA(Ser) <=> AMP + Diphosphate + L-Seryl-tRNA(Ser) (R03662, EC 6.1.1.11). Catalysed by seryl-tRNA synthetase: serS (ECHJAX_0544).
L-Threonine => L-Threonyl-tRNA(Thr). ATP + L-Threonine + tRNA(Thr) <=> AMP + Diphosphate + L-Threonyl-tRNA(Thr) (R03663, EC 6.1.1.3). Catalysed by threonyl-tRNA synthetase: thrS (ECHJAX_0026).
L-Tryptophan => L-Tryptophanyl-tRNA(Trp). ATP + L-Tryptophan + tRNA(Trp) <=> AMP + Diphosphate + L-Tryptophanyl-tRNA(Trp) (R03664, EC 6.1.1.2). Catalysed by tryptophanyl-tRNA synthetase: trpS (ECHJAX_0923).
L-Valine => L-Valyl-tRNA(Val). ATP + L-Valine + tRNA(Val) <=> AMP + Diphosphate + L-Valyl-tRNA(Val) (R03665, EC 6.1.1.9). Catalysed by valyl-tRNA synthetase: valS (ECHJAX_0955).
L-Aspartate => L-Aspartyl-tRNA(Asp). tRNA(Asp) + L-Aspartate + ATP <=> L-Aspartyl-tRNA(Asp) + Diphosphate + AMP (R05577, EC 6.1.1.12). Catalysed by aspartyl-tRNA synthetase: aspS (ECHJAX_0774).
L-Glutamate => L-Glutamyl-tRNA(Glu). tRNA(Glu) + L-Glutamate + ATP <=> L-Glutamyl-tRNA(Glu) + Diphosphate + AMP (R05578, EC 6.1.1.17). Catalysed by glutamyl-tRNA synthetase: ECHJAX_0528, ECHJAX_0886.
L-Serine => L-Seryl-tRNA(Sec). ATP + L-Serine + tRNA(Sec) <=> AMP + Diphosphate + L-Seryl-tRNA(Sec) (R08218, EC 6.1.1.11). Catalysed by seryl-tRNA synthetase: serS.

Other genes on the map:
ECHJAX_0010: tRNA Gln [K14223]
ECHJAX_0013: tRNA Arg [K14219]
ECHJAX_0083: tRNA Ser [K14233]
ECHJAX_0201: tRNA Trp [K14235]
ECHJAX_0211: tRNA Arg [K14219]
ECHJAX_0240: tRNA Leu [K14228]
ECHJAX_0246: tRNA Lys [K14229]
ECHJAX_0247: tRNA Leu [K14228]
ECHJAX_0252: tRNA Met [K14230]
ECHJAX_0296: tRNA Gly [K14225]
ECHJAX_0331: tRNA Asp [K14221]
ECHJAX_0391: tRNA Met [K14230]
ECHJAX_0395: tRNA Asn [K14220]
ECHJAX_0399: tRNA Phe [K14231]
ECHJAX_0406: tRNA Arg [K14219]
ECHJAX_0451: tRNA Met [K14230]
ECHJAX_0462: tRNA Met [K14230]
ECHJAX_0476: tRNA Ser [K14233]
ECHJAX_0486: tRNA Thr [K14234]
ECHJAX_0529: tRNA Thr [K14234]
ECHJAX_0554: tRNA Leu [K14228]
ECHJAX_0577: tRNA Ile [K14227]
ECHJAX_0590: tRNA Pro [K14232]
ECHJAX_0630: tRNA Arg [K14219]
ECHJAX_0664: tRNA Glu [K14224]
ECHJAX_0712: tRNA Gly [K14225]
ECHJAX_0713: tRNA Tyr [K14236]
ECHJAX_0784: tRNA Val [K14237]
ECHJAX_0885: tRNA His [K14226]
ECHJAX_0905: tRNA Ala [K14218]
ECHJAX_0925: tRNA Ser [K14233]
ECHJAX_0926: tRNA Pro [K14232]
ECHJAX_0938: tRNA Leu [K14228]
ECHJAX_0989: tRNA Cys [K14222]
ECHJAX_0995: tRNA Lys [K14229]
ECHJAX_1013: tRNA Val [K14237]
ECHJAX_1031: tRNA Leu [K14228]

Compounds on the reference map, across all species:
L-Glutamate; Glycine; L-Alanine; L-Lysine; L-Aspartate; L-Arginine; L-Glutamine; L-Serine; L-Methionine; L-Tryptophan; L-Phenylalanine; L-Tyrosine; L-Cysteine; Tetrahydrofolate; L-Leucine; L-Histidine; L-Proline; L-Asparagine; L-Valine; L-Threonine; 10-Formyltetrahydrofolate; L-Isoleucine; L-Alanyl-tRNA; O-Phospho-L-serine; L-Lysyl-tRNA; L-Leucyl-tRNA; L-Arginyl-tRNA(Arg); Glutaminyl-tRNA; Glycyl-tRNA(Gly); L-Methionyl-tRNA; L-Seryl-tRNA(Ser); L-Valyl-tRNA(Val); L-Prolyl-tRNA(Pro); L-Tyrosyl-tRNA(Tyr); L-Aspartyl-tRNA(Asp); L-Glutamyl-tRNA(Glu); L-Histidyl-tRNA(His); L-Threonyl-tRNA(Thr); L-Cysteinyl-tRNA(Cys); L-Isoleucyl-tRNA(Ile); N-Formylmethionyl-tRNA; L-Asparaginyl-tRNA(Asn); L-Phenylalanyl-tRNA(Phe); L-Tryptophanyl-tRNA(Trp); L-Glutamyl-tRNA(Gln); L-Aspartyl-tRNA(Asn); L-Seryl-tRNA(Sec); L-Selenocysteinyl-tRNA(Sec); L-Pyrrolysine; O-Phosphoseryl-tRNA(Sec); O-Phosphoseryl-tRNA(Cys); L-Pyrrolysyl-tRNA(Pyl)

The pathway described above: Aminoacyl-tRNA biosynthesis - Ehrlichia chaffeensis Jax
KEGG pathway echj00970
Class: Genetic Information Processing > Translation

Related pathways:
Alanine, aspartate and glutamate metabolism; Glycine, serine and threonine metabolism; Cysteine and methionine metabolism; Lysine biosynthesis; Arginine and proline metabolism; Phenylalanine, tyrosine and tryptophan biosynthesis
